Path2Models BMID000000142602: Alanine, aspartate and glutamate metabolism
Organism: Pantoea ananatis PA13
30 reactions and 26 genes.
The model assigns no subsystems; reactions are grouped by the KEGG pathway of their KEGG reaction, so a group may be only a fragment of its pathway. Arrows are two-way because the pipeline did not curate directions.

1. 5-phosphoribosylamine:diphosphate phospho-alpha-D-ribosyltransferase (glutamate-amidating), EC 2.4.2.14
   H2O + L-glutamine zwitterion + 5-phosphoribosyl diphosphate <-> diphosphate(3-) + 5-phosphonato-D-ribosylaminium(1-) + L-glutamate  (intracellular)
   Genes: purF

2. hydrogen-carbonate:L-glutamine amido-ligase (ADP-forming, carbamate-phosphorylating), EC 6.3.5.5
   H2O + 2 ATP + L-glutamine zwitterion + bicarbonate <-> 2 H(+) + carbamoyl phosphate(2-) + 2 ADP + L-glutamate + phosphate  (intracellular)
   Genes: carB or carA

3. carbamoyl-phosphate:L-aspartate carbamoyltransferase, EC 2.1.3.2
   H(+) + N-carbamoyl-L-aspartate(2-) + phosphate <-> carbamoyl phosphate(2-) + L-aspartate(1-)  (intracellular)
   Genes: pyrB or pyrI

4. IMP:L-aspartate ligase (GDP-forming), EC 6.3.4.4
   H(+) + IMP(2-) + L-aspartate(1-) + GTP <-> 2 H(+) + GDP(2-) + N(6)-(1,2-dicarboxylatoethyl)-AMP(4-) + phosphate  (intracellular)
   Genes: PAGR_RS02620

5. N6-(1,2-dicarboxyethyl)AMP AMP-lyase (fumarate-forming), EC 4.3.2.2
   AMP + fumarate(2-) <-> N(6)-(1,2-dicarboxylatoethyl)-AMP(4-)  (intracellular)
   Genes: purB

6. L-aspartate:L-glutamine amido-ligase (AMP-forming), EC 6.3.5.4
   H2O + ATP + L-glutamine zwitterion + L-aspartate(1-) <-> H(+) + diphosphate(3-) + AMP + L-asparagine zwitterion + L-glutamate  (intracellular)
   Genes: asnB or asnB or asnB or ansA or PAGR_RS19295

7. L-Asparagine amidohydrolase, EC 3.5.1.1, 3.5.1.38, 3.5.5.4
   NH4(+) + L-aspartate(1-) <-> L-asparagine zwitterion + H2O  (intracellular)
   Genes: ansA or asnB or asnB or asnB

8. L-aspartate:ammonia ligase (AMP-forming), EC 6.3.1.1, 6.3.5.4
   H(+) + diphosphate(3-) + AMP + L-asparagine zwitterion <-> NH4(+) + ATP + L-aspartate(1-)  (intracellular)
   Genes: asnB or ansA or asnB or asnB

9. L-Aspartic acid:oxygen oxidoreductase (deaminating), EC 1.4.3.15, 1.4.3.16, 1.4.3.2
   H2O + dioxygen + L-aspartate(1-) <-> NH4(+) + hydrogen peroxide + oxaloacetate  (intracellular)
   Genes: nadB

10. L-Aspartate ammonia-lyase, EC 3.5.1.38, 4.3.1.1
   NH4(+) + fumarate(2-) <-> L-aspartate(1-)  (intracellular)
   Genes: aspA

11. L-Citrulline:L-aspartate ligase (AMP-forming), EC 6.3.4.5
   H(+) + diphosphate(3-) + AMP + (N(omega)-L-arginino)succinate(1-) <-> L-citrulline zwitterion + ATP + L-aspartate(1-)  (intracellular)
   Genes: PAGR_RS00975

12. L-alanine:oxaloacetate aminotransferase, EC 2.6.1.12
   pyruvate + L-aspartate(1-) <-> L-alanine zwitterion + oxaloacetate  (intracellular)
   Genes: PAGR_RS07160

13. L-Alanine:2-oxoglutarate aminotransferase, EC 2.6.1.2
   pyruvate + L-glutamate <-> 2-oxoglutarate + L-alanine zwitterion  (intracellular)
   Genes: PAGR_RS07160

14. L-Glutamate:NADP+ oxidoreductase (transaminating), EC 1.4.1.13
   H(+) + 2-oxoglutarate + L-glutamine zwitterion + NADPH <-> NADP(+) + 2 L-glutamate  (intracellular)
   Genes: PAGR_RS19295 or PAGR_RS21815 or asnB or asnB or asnB

15. L-glutamate:NAD+ oxidoreductase (transaminating), EC 1.4.1.14
   H(+) + NADH(2-) + 2-oxoglutarate + L-glutamine zwitterion <-> NAD(+) + 2 L-glutamate  (intracellular)
   Genes: PAGR_RS19295 or PAGR_RS21815 or asnB or asnB or asnB

16. L-glutamate:NAD+ oxidoreductase (deaminating), EC 1.4.1.2, 1.4.1.3, 1.4.1.4
   H2O + NAD(+) + L-glutamate <-> H(+) + NADH(2-) + NH4(+) + 2-oxoglutarate  (intracellular)
   Genes: PAGR_RS21815 or PAGR_RS19295

17. L-Glutamate:NADP+ oxidoreductase (deaminating), EC 1.4.1.13, 1.4.1.2, 1.4.1.3, 1.4.1.4
   H2O + NADP(+) + L-glutamate <-> H(+) + NH4(+) + 2-oxoglutarate + NADPH  (intracellular)
   Genes: PAGR_RS21815 or PAGR_RS19295

18. 4-aminobutanoate:2-oxoglutarate aminotransferase, EC 2.6.1.19
   4-oxobutanoate + L-glutamate <-> 4-aminobutanoate + 2-oxoglutarate  (intracellular)
   Genes: PAGR_RS07115

19. 4-aminobutyrate transaminase (pyruvate dependent), EC 2.6.1.-, 2.6.1.96
   4-oxobutanoate + L-alanine zwitterion <-> 4-aminobutanoate + pyruvate  (intracellular)
   Genes: PAGR_RS07115

20. L-Alanine:glyoxylate aminotransferase, EC 2.6.1.44
   pyruvate + glycine <-> L-alanine zwitterion + glyoxylate  (intracellular)
   Genes: PAGR_RS07160

21. L-Alanine:NAD+ oxidoreductase (deaminating), EC 1.4.1.1
   H2O + L-alanine zwitterion + NAD(+) <-> H(+) + NADH(2-) + NH4(+) + pyruvate  (intracellular)
   Genes: PAGR_RS07160

22. Succinate-semialdehyde:NAD+ oxidoreductase, EC 1.2.1.16, 1.2.1.24
   2 H(+) + NADH(2-) + succinate(2-) <-> 4-oxobutanoate + H2O + NAD(+)  (intracellular)
   Genes: PAGR_RS02490 or PAGR_RS08290 or PAGR_RS13965

23. (S)-1-pyrroline-5-carboxylate:NAD+ oxidoreductase, EC 1.5.1.-, 1.5.1.12
   2 H2O + (S)-1-pyrroline-5-carboxylate + NAD(+) <-> H(+) + NADH(2-) + L-glutamate  (intracellular)
   Genes: putA

24. L-Glutamate:ammonia ligase (ADP-forming), EC 6.3.1.2
   H(+) + L-glutamine zwitterion + ADP + phosphate <-> NH4(+) + ATP + L-glutamate  (intracellular)
   Genes: glnA or glsB

25. L-Glutamine amidohydrolase, EC 1.4.1.13, 1.4.7.1, 3.5.1.2, 3.5.1.38, 4.3.3.6, 6.3.5.4, 6.3.5.5
   H2O + L-glutamine zwitterion <-> NH4(+) + L-glutamate  (intracellular)
   Genes: glsB or glnA

26. (S)-1-pyrroline-5-carboxylate:NADP+ oxidoreductase, EC 1.5.1.12
   2 H2O + (S)-1-pyrroline-5-carboxylate + NADP(+) <-> H(+) + NADPH + L-glutamate  (intracellular)
   Genes: putA

27. L-glutamine:D-fructose-6-phosphate isomerase (deaminating), EC 2.6.1.16
   L-glutamine zwitterion + beta-D-fructofuranose 6-phosphate(2-) <-> 2-ammonio-2-deoxy-D-glucopyranose 6-phosphate(1-) + L-glutamate  (intracellular)
   Genes: glmS or cobB or nagB

28. L-Aspartate:2-oxoglutarate aminotransferase, EC 2.6.1.1
   oxaloacetate + L-glutamate <-> 2-oxoglutarate + L-aspartate(1-)  (intracellular)
   Genes: PAGR_RS07160

29. Succinate-semialdehyde:NADP+ oxidoreductase, EC 1.2.1.16, 1.2.1.79
   2 H(+) + succinate(2-) + NADPH <-> 4-oxobutanoate + H2O + NADP(+)  (intracellular)
   Genes: PAGR_RS02490 or PAGR_RS08290 or PAGR_RS13965

30. 2-(Nomega-L-arginino)succinate arginine-lyase (fumarate-forming), EC 4.3.2.1
   L-argininium(1+) + fumarate(2-) <-> (N(omega)-L-arginino)succinate(1-)  (intracellular)
   Genes: argH